Bisphenol degradation in Glaciecola psychrophila 170
Subsystem of Path2Models BMID000000142663, a genome-scale metabolic model of Glaciecola psychrophila 170. It holds 1 reaction and 1 gene.
The model assigns no subsystems; reactions are grouped by the KEGG pathway of their KEGG reaction, so a group may be only a fragment of its pathway. Arrows are two-way because the pipeline did not curate directions.

1. (4-hydroxyphenyl)ethan-1-one,NADPH:oxygen oxidoreductase (ester-forming) (MNXR10768_i), EC 1.14.13.84
   H2O + 4-hydroxyphenyl acetate + NADP(+) <=> H(+) + 4'-hydroxyacetophenone + dioxygen + NADPH  (intracellular)
   Genes: C427_5372
   KEGG R06892